Vitamins and Cofactor Biosynthesis in Cutibacterium granulosum DSM 20700
Subsystem of EMBL GEMs Cutibacterium granulosum DSM 20700, a genome-scale metabolic model of Cutibacterium granulosum DSM 20700. It holds 6 reactions and 3 genes.
The model file names no subsystems; reactions are grouped by the subsystem or pathway that their identifiers have in BiGG, VMH, KEGG or MetaCyc, so a group may be only a fragment of its pathway.

1. Hydroxymethylpyrimidine kinase (CTP)
   4-Amino-5-hydroxymethyl-2-methylpyrimidine + CTP → 4-Amino-2-methyl-5-phosphomethylpyrimidine + CDP + H+  (cytosol)
   Genes: WP_021103859.1

2. Hydroxymethylpyrimidine kinase (UTP)
   4-Amino-5-hydroxymethyl-2-methylpyrimidine + UTP → 4-Amino-2-methyl-5-phosphomethylpyrimidine + H+ + UDP  (cytosol)
   Genes: WP_021103859.1

3. Hydroxymethylpyrimidine kinase (GTP)
   4-Amino-5-hydroxymethyl-2-methylpyrimidine + GTP → 4-Amino-2-methyl-5-phosphomethylpyrimidine + GDP + H+  (cytosol)
   Genes: WP_021103859.1

4. 2C-methyl-D-erythritol 2,4 cyclodiphosphate dehydratase
   2-C-methyl-D-erythritol 2,4-cyclodiphosphate + H+ + Ferredoxin (reduced form 4:2) → 1-hydroxy-2-methyl-2-(E)-butenyl 4-diphosphate + H2O + Ferredoxin (oxidized form 4:2)  (cytosol)
   Genes: WP_021104655.1

5. 5,10-methylenetetrahydrofolate reductase (FADH2), EC 1.7.99.5
   FADH2 + H+ + 5,10-Methylenetetrahydrofolate → 5-Methyltetrahydrofolate + FAD  (cytosol)

6. Phosphopantothenate-cysteine ligase, EC 6.3.2.5
   D-4'-Phosphopantothenate + CTP + L-Cysteine → N-((R)-4-Phosphopantothenoyl)-L-cysteine + CDP + H+ + Phosphate  (cytosol)
   Genes: WP_036957402.1